Gut microbiome atlas model msp_1205: Glutathione metabolism
Organism: Comamonas kerstersii (metagenomic species pangenome msp_1205)
10 reactions.
The model file names no subsystems; reactions are grouped by the subsystem or pathway that their identifiers have in BiGG, VMH, KEGG or MetaCyc, so a group may be only a fragment of its pathway.

- NADP + Isocitrate => NADPH + CO2 + 2-Oxoglutarate in the cytosol. Isocitrate:NADP+ oxidoreductase (decarboxylating) (EC 1.1.1.42), no gene assigned.
- S-Adenosylmethioninamine + Cadaverine => H+ + 5-Methylthioadenosine + Aminopropylcadaverine in the cytosol. S-adenosylmethioninamine:cadaverine 3-aminopropyltransferase (EC 2.5.1.16), no gene assigned.
- H2O2 + 2 GSH => 2 H2O + Oxidized glutathione in the cytosol. Glutathione:hydrogen-peroxide oxidoreductase (EC 1.11.1.9), no gene assigned.
- H2O + GSH <=> L-Glutamate + Cys-Gly in the cytosol. glutathione hydralase (periplasmic) (EC 2.3.2.2, 3.4.11.4), no gene assigned.
- ATP + L-Glutamate + L-Cysteine => ADP + Phosphate + H+ + gamma-Glutamylcysteine in the cytosol. L-Glutamate:L-cysteine gamma-ligase (ADP-forming) (EC 6.3.2.2), no gene assigned.
- ATP + Glycine + gamma-Glutamylcysteine => ADP + Phosphate + GSH + H+ in the cytosol. gamma-L-Glutamyl-L-cysteine:glycine ligase (ADP-forming) (EC 6.3.2.3), no gene assigned.
- GSH + L-Amino acid <=> Cys-Gly + (5-L-Glutamyl)-L-amino acid in the cytosol. (5-Glutamyl)-peptide:amino-acid 5-glutamyltransferase (EC 2.3.2.2), no gene assigned.
- H2O + Cys-Gly <=> Glycine + L-Cysteine in the cytosol. membrane alanyl aminopeptidase (EC 3.4.11.2, 3.4.11.1, 3.4.11.23, 3.4.13.3), no gene assigned.
- H2O + 2'-Deoxyribonucleoside diphosphate + Tryparedoxin disulfide => 2 H+ + Ribonucleoside diphosphate + Tryparedoxin in the cytosol. 2'-deoxyribonucleoside-diphosphate:tryparedoxin-disulfide (EC 1.17.4.1), no gene assigned.
- TSH + Ribonucleoside diphosphate => H2O + TSST + 2'-Deoxyribonucleoside diphosphate in the cytosol. 2'-deoxyribonucleoside-diphosphate:trypanothione-disulfide (EC 1.17.4.1), no gene assigned.